# Glycine, serine and threonine metabolism - Rhodococcus sp. 2G
KEGG pathway rhzg00260
Organism: Rhodococcus sp. 2G (Prokaryotes > Bacteria > Actinomycetota > Rhodococcus)
Projected from a reference pathway through KEGG orthologs, so not all of it need apply to this organism.
Only part of this genome's gene assignments is listed here.
Class: Metabolism > Amino acid metabolism

## Reactions
- N(gamma)-Acetyldiaminobutyrate => Ectoine. N(gamma)-Acetyldiaminobutyrate <=> H2O + Ectoine (R06979, EC 4.2.1.108). Catalysed by L-ectoine synthase: ectC (BO226_05385).
- 2-Phospho-D-glycerate <=> 3-Phospho-D-glycerate (R01518, EC 5.4.2.11). Catalysed by 2,3-bisphosphoglycerate-dependent phosphoglycerate mutase: BO226_14460.

## Modules complete in this genome
- Ectoine biosynthesis, aspartate => ectoine (M00033)
